One subsystem of Gut microbiome atlas model msp_0133, a genome-scale metabolic model of Coprococcus sp. 2789STDY5608819 / [Clostridium] sp. CAG:264 (metagenomic species pangenome msp_0133): 49 reactions.
The model file names no subsystems; reactions are grouped by the subsystem or pathway that their identifiers have in BiGG, VMH, KEGG or MetaCyc, so a group may be only a fragment of its pathway.

1. Cytidine-5'-monophosphate phosphoribo(deoxyribo)hydrolase, EC 3.2.2.10
   H2O + CMP ⇌ ribose-5-phosphate + Cytosine  (cytosol)

2. Cytosine aminohydrolase, EC 3.5.4.1
   H2O + H+ + Cytosine → NH3 + Uracil  (cytosol)

3. UMP:pyrophosphate phosphoribosyltransferase, EC 2.4.2.9
   Uracil + PRPP → PPi + UMP  (cytosol)

4. ATP:nucleoside-phosphate phosphotransferase, EC 2.7.4.4, 2.7.4.14, 2.7.4.22, 2.7.4.-
   ATP + UMP ⇌ ADP + UDP  (cytosol)

5. Uridine 5'-monophosphate phosphohydrolase, EC 3.1.3.5, 3.1.3.5
   H2O + UMP → Phosphate + H+ + Uridine  (cytosol)

6. ATP:uridine 5'-phosphotransferase, EC 2.7.1.48
   ATP + Uridine → ADP + UMP  (cytosol)

7. Orotidine-5'-phosphate carboxy-lyase, EC 4.1.1.23
   H+ + Orotidylic acid ⇌ CO2 + UMP  (cytosol)

8. UTP:uridine 5'-phosphotransferase, EC 2.7.1.48
   UTP + Uridine → UDP + UMP  (cytosol)

9. GTP:uridine 5'-phosphotransferase, EC 2.7.1.48
   GTP + Uridine → GDP + UMP  (cytosol)

10. ITP:uridine 5'-phosphotransferase, EC 2.7.1.48
   ITP + Uridine → IDP + UMP  (cytosol)

11. Uridine:orthophosphate ribosyltransferase, EC 2.4.2.2, 2.4.2.3
   Phosphate + H+ + Uridine ⇌ Uracil + Ribose 1-phosphate  (cytosol)

12. deoxyuridine:orthophosphate 2-deoxy-D-ribosyltransferase, EC 2.4.2.1, 2.4.2.4, 2.4.2.23, 2.4.2.2
   Phosphate + H+ + Deoxyuridine ⇌ Uracil + deoxyribose-1-phosphate  (cytosol)

13. Thymidine:orthophosphate deoxyribosyltransferase, EC 2.4.2.4
   Phosphate + H+ + Thymidine ⇌ Thymine + deoxyribose-1-phosphate  (cytosol)

14. Cytidine:orthophosphate alpha-D-ribosyltransferase, EC 2.4.2.2
   Phosphate + H+ + Cytidine ⇌ Cytosine + Ribose 1-phosphate  (cytosol)

15. Cytidine ribohydrolase, EC 3.2.2.8
   H2O + Cytidine ⇌ D-Ribose + Cytosine  (cytosol)

16. dGTP:uridine 5'-phosphotransferase, EC 2.7.1.48
   dGTP + Uridine → UMP + dGDP  (cytosol)

17. dUTP:uridine 5'-phosphotransferase, EC 2.7.1.48
   Uridine + dUTP → UMP + dUDP  (cytosol)

18. ATP:dTMP phosphotransferase, EC 2.7.4.4, 2.7.4.9
   ATP + dUMP ⇌ ADP + dUDP  (cytosol)

19. Cytidine-5'-monophosphate phosphohydrolase, EC 3.1.3.5, 3.1.3.5
   H2O + CMP → Phosphate + H+ + Cytidine  (cytosol)

20. ATP:cytidine 5'-phosphotransferase, EC 2.7.1.48
   ATP + Cytidine → ADP + CMP  (cytosol)

21. UTP:cytidine 5'-phosphotransferase, EC 2.7.1.48
   UTP + Cytidine → UDP + CMP  (cytosol)

22. GTP:cytidine 5'-phosphotransferase, EC 2.7.1.48
   GTP + Cytidine → GDP + CMP  (cytosol)

23. ITP:cytidine 5'-phosphotransferase, EC 2.7.1.48
   ITP + Cytidine → CMP + IDP  (cytosol)

24. Cytidine aminohydrolase, EC 3.5.4.5
   H2O + H+ + Cytidine → NH3 + Uridine  (cytosol)

25. dGTP:cytidine 5'-phosphotransferase, EC 2.7.1.48
   dGTP + Cytidine → CMP + dGDP  (cytosol)

26. dUTP:cytidine 5'-phosphotransferase, EC 2.7.1.48
   dUTP + Cytidine → CMP + dUDP  (cytosol)

27. ATP:CMP phosphotransferase, EC 2.7.4.14
   ATP + CMP ⇌ ADP + CDP  (cytosol)

28. Carbon-dioxide:L-glutamine amido-ligase (ADP-forming,, EC 6.3.5.5
   H2O + 2 ATP + L-Glutamine + H2CO3 → 2 ADP + Phosphate + L-Glutamate + H+ + Carbamoylphosphate  (cytosol)

29. Carbamoyl-phosphate:L-aspartate carbamoyltransferase, EC 2.1.3.2
   L-Aspartate + Carbamoylphosphate → Phosphate + 2 H+ + N-Carbamoyl-L-aspartate  (cytosol)

30. (S)-Dihydroorotate amidohydrolase, EC 3.5.2.3
   H2O + S-Dihydroorotate ⇌ H+ + N-Carbamoyl-L-aspartate  (cytosol)

31. P1,P4-Bis(5'-nucleosyl)-tetraphosphate nucleotidohydrolase, EC 3.6.1.17
   H2O + UppppU → UTP + UMP  (cytosol)

32. UTP:ammonia ligase(ADP-forming), EC 6.3.4.2
   ATP + NH3 + UTP ⇌ ADP + Phosphate + CTP + 2 H+  (cytosol)

33. UTP:ammonia ligase(ADP-forming), EC 6.3.4.2
   H2O + ATP + L-Glutamine + UTP → ADP + Phosphate + L-Glutamate + CTP + 2 H+  (cytosol)

34. Ribonucleotide reductase: UTP, EC 1.17.4.2
   UTP + trdrd → H2O + dUTP + trdox  (cytosol)

35. dUTP nucleotidohydrolase, EC 3.6.1.19, 3.6.1.23
   H2O + dUTP → PPi + dUMP  (cytosol)

36. 5'-nucleotidase (dUMP), EC 3.1.3.5, 3.1.3.5
   H2O + dUMP → Phosphate + H+ + Deoxyuridine  (cytosol)

37. ATP:deoxyuridine 5'-phosphotransferase, EC 2.7.1.21
   ATP + Deoxyuridine → ADP + dUMP  (cytosol)

38. 5-Methylcytosine aminohydrolase, EC 3.5.4.1
   H2O + H+ + 5-Methylcytosine → NH3 + Thymine  (cytosol)

39. ATP:dTMP phosphotransferase, EC 2.7.4.12, 2.7.4.9
   ATP + dTMP ⇌ ADP + dTDP  (cytosol)

40. Deoxycytidine aminohydrolase, EC 3.5.4.14, 3.5.4.5
   H2O + H+ + Deoxycytidine → NH3 + Deoxyuridine  (cytosol)

41. 2',3'-Cyclic UMP 3'-nucleotidohydrolase, EC 3.1.4.16
   H2O + 2',3'-Cyclic UMP → 3'-UMP  (cytosol)

42. Uridine 3'-monophosphate phosphohydrolase, EC 3.1.3.6
   H2O + 3'-UMP → Phosphate + H+ + Uridine  (cytosol)

43. 2',3'-Cyclic CMP 3'-nucleotidohydrolase, EC 3.1.4.16
   H2O + 2',3'-Cyclic CMP → 3'-CMP  (cytosol)

44. Cytidine 3'-phosphate phosphohydrolase, EC 3.1.3.6
   H2O + 3'-CMP → Phosphate + H+ + Cytidine  (cytosol)

45. TRDR, EC 1.6.4.5, 1.8.1.9
   NADP + trdrd → NADPH + H+ + trdox  (cytosol)

46. 2'-Deoxyuridine 5'-diphosphate:oxidized-thioredoxin, EC 1.17.4.1
   UDP + trdrd → H2O + dUDP + trdox  (cytosol)

47. (S)-Dihydroorotate:oxygen oxidoreductase, EC 1.3.3.1, 1.3.99.11
   O2 + S-Dihydroorotate → H2O2 + Orotate  (cytosol)

48. (S)-Dihydroorotate:(acceptor) oxidoreductase, EC 1.3.1.14, 1.3.99.11, 1.3.3.2
   NADH + H+ + Orotate → NAD + S-Dihydroorotate  (cytosol)

49. Orotidine-5'-phosphate:pyrophosphate phosphoribosyltransferase, EC 2.4.2.10
   PRPP + Orotate → PPi + Orotidylic acid  (cytosol)

Subsystem: Pyrimidine metabolism